Heme synthesis in Streptococcus agalactiae GB00904
Subsystem of AGORA2 Streptococcus agalactiae GB00904, a genome-scale metabolic model of Streptococcus agalactiae GB00904, version 2.01. It holds 7 reactions and 1 gene.

1. Ferrochelatase, Cytosol
   Fe2+ + Protoporphyrin -> 2 H+ + Protoheme  (cytosol)
   MetaNetX MNXR70157

2. glutamate-1-semialdehyde aminotransferase, EC 5.4.3.8
   L-Glutamate 1-semialdehyde <-> 5-Amino-4-oxopentanoate  (cytosol)
   MetaNetX MNXR2422

3. Porphobilinogen Synthase, EC 4.2.1.24
   2 5-Amino-4-oxopentanoate -> 2 H2O + H+ + Porphobilinogen  (cytosol)
   Rhea 24067; KEGG R00036; MetaNetX MNXR103095

4. Hydroxymethylbilane Synthase, EC 2.5.1.61, 4.3.1.8
   H2O + 4 Porphobilinogen -> Hydroxymethylbilane + 4 Ammonium  (cytosol)
   Rhea 13188; KEGG R00084; MetaNetX MNXR100658

5. Uroporphyrinogen-Iii Synthase, EC 4.2.1.75
   Hydroxymethylbilane -> H2O + Uroporphyrinogen III  (cytosol)
   KEGG R03165; MetaNetX MNXR105139

6. Uroporphyrinogen Decarboxylase (Uroporphyrinogen Iii), EC 4.1.1.37
   4 H+ + Uroporphyrinogen III -> 4 CO2 + Coproporphyrinogen III  (cytosol)
   KEGG R03197; MetaNetX MNXR105140

7. Coproporphyrinogen Oxidase (O2 Required), EC 1.3.3.3
   Coproporphyrinogen III + 2 H+ + O2 -> 2 CO2 + 2 H2O + Protoporphyrinogen IX  (cytosol)
   Genes: SAG0354_RS111670
   Rhea 18260; KEGG R03220; MetaNetX MNXR96880